Exchange/demand reactions in Homo sapiens (part 1 of 3)
Subsystem of HT29 (SysBioChalmers/EnzymeConstrained_humanModels), a genome-scale metabolic model of Homo sapiens. It holds 587 reactions.

reaction | equation | compartment | EC | gene rule | PMID
HMR_7108 | benzo[a]pyrene [extracellular] <-> benzo[a]pyrene [boundary] | several | - | - | -
HMR_7110 | naphthalene [extracellular] <-> naphthalene [boundary] | several | - | - | -
HMR_7112 | aflatoxin B1 [extracellular] <-> aflatoxin B1 [boundary] | several | - | - | -
HMR_7114 | trichloroethene [extracellular] <-> trichloroethene [boundary] | several | - | - | -
HMR_7116 | bromobenzene [extracellular] <-> bromobenzene [boundary] | several | - | - | -
HMR_7118 | 7,12-dimethylbenz[a]anthracene [extracellular] <-> 7,12-dimethylbenz[a]anthracene [boundary] | several | - | - | -
HMR_7120 | 4-(n-nitrosomethylamino)-1-(3-pyridyl)-1-butanone [extracellular] <-> 4-(n-nitrosomethylamino)-1-(3-pyridyl)-1-butanone [boundary] | several | - | - | -
HMR_7122 | 1-nitronaphthalene [extracellular] <-> 1-nitronaphthalene [boundary] | several | - | - | -
HMR_7124 | 1,1-dichloroethylene [extracellular] <-> 1,1-dichloroethylene [boundary] | several | - | - | -
HMR_7126 | 1,2-dibromoethane [extracellular] <-> 1,2-dibromoethane [boundary] | several | - | - | -
HMR_9024 | chylomicron [extracellular] <-> chylomicron [boundary] | several | - | - | -
HMR_9808 | propanoate [extracellular] <-> propanoate [boundary] | several | - | - | -
HMR_9809 | butyrate [extracellular] <-> butyrate [boundary] | several | - | - | -
HMR_9810 | valeric acid [extracellular] <-> valeric acid [boundary] | several | - | - | -
HMR_9811 | hexanoic acid [extracellular] <-> hexanoic acid [boundary] | several | - | - | -
HMR_9812 | heptylic acid [extracellular] <-> heptylic acid [boundary] | several | - | - | -
HMR_9813 | octanoic acid [extracellular] <-> octanoic acid [boundary] | several | - | - | -
HMR_9814 | nonanoic acid [extracellular] <-> nonanoic acid [boundary] | several | - | - | -
HMR_9815 | decanoic acid [extracellular] <-> decanoic acid [boundary] | several | - | - | -
HMR_9816 | undecylic acid [extracellular] <-> undecylic acid [boundary] | several | - | - | -
HMR_9033 | NEFA blood pool in [extracellular] <-> NEFA blood pool in [boundary] | several | - | - | -
HMR_9034 | glucose [extracellular] <-> glucose [boundary] | several | - | - | -
HMR_9035 | linoleate [extracellular] <-> linoleate [boundary] | several | - | - | -
HMR_9036 | linolenate [extracellular] <-> linolenate [boundary] | several | - | - | -
HMR_9037 | phytanic acid [extracellular] <-> phytanic acid [boundary] | several | - | - | -
HMR_9038 | histidine [extracellular] <-> histidine [boundary] | several | - | - | -
HMR_9039 | isoleucine [extracellular] <-> isoleucine [boundary] | several | - | - | -
HMR_9040 | leucine [extracellular] <-> leucine [boundary] | several | - | - | -
HMR_9041 | lysine [extracellular] <-> lysine [boundary] | several | - | - | -
HMR_9042 | methionine [extracellular] <-> methionine [boundary] | several | - | - | -
HMR_9043 | phenylalanine [extracellular] <-> phenylalanine [boundary] | several | - | - | -
HMR_9044 | threonine [extracellular] <-> threonine [boundary] | several | - | - | -
HMR_9045 | tryptophan [extracellular] <-> tryptophan [boundary] | several | - | - | -
HMR_9046 | valine [extracellular] <-> valine [boundary] | several | - | - | -
HMR_9047 | H2O [extracellular] <-> H2O [boundary] | several | - | - | -
HMR_9048 | O2 [extracellular] <-> O2 [boundary] | several | - | - | -
HMR_9049 | VLDL [extracellular] <-> VLDL [boundary] | several | - | - | -
HMR_9052 | chylomicron remnant [extracellular] <-> chylomicron remnant [boundary] | several | - | - | -
HMR_9053 | VLDL remnant [extracellular] <-> VLDL remnant [boundary] | several | - | - | -
HMR_9055 | LDL remnant [extracellular] <-> LDL remnant [boundary] | several | - | - | -
HMR_9058 | CO2 [extracellular] <-> CO2 [boundary] | several | - | - | -
HMR_9061 | alanine [extracellular] <-> alanine [boundary] | several | - | - | -
HMR_9062 | asparagine [extracellular] <-> asparagine [boundary] | several | - | - | -
HMR_9063 | glutamine [extracellular] <-> glutamine [boundary] | several | - | - | -
HMR_9064 | tyrosine [extracellular] <-> tyrosine [boundary] | several | - | - | -
HMR_9065 | cysteine [extracellular] <-> cysteine [boundary] | several | - | - | -
HMR_9066 | arginine [extracellular] <-> arginine [boundary] | several | - | - | -
HMR_9067 | glycine [extracellular] <-> glycine [boundary] | several | - | - | -
HMR_9068 | proline [extracellular] <-> proline [boundary] | several | - | - | -
HMR_9069 | serine [extracellular] <-> serine [boundary] | several | - | - | -
HMR_9070 | aspartate [extracellular] <-> aspartate [boundary] | several | - | - | -
HMR_9071 | glutamate [extracellular] <-> glutamate [boundary] | several | - | - | -
HMR_9072 | Pi [extracellular] <-> Pi [boundary] | several | - | - | -
HMR_9073 | NH3 [extracellular] <-> NH3 [boundary] | several | - | - | -
HMR_9074 | sulfate [extracellular] <-> sulfate [boundary] | several | - | - | -
HMR_9075 | urate [extracellular] <-> urate [boundary] | several | - | - | -
HMR_9076 | Fe2+ [extracellular] <-> Fe2+ [boundary] | several | - | - | -
HMR_9077 | Na+ [extracellular] <-> Na+ [boundary] | several | - | - | -
HMR_9078 | HCO3- [extracellular] <-> HCO3- [boundary] | several | - | - | -
HMR_9079 | H+ [extracellular] <-> H+ [boundary] | several | - | - | -
HMR_9080 | zinc [extracellular] <-> zinc [boundary] | several | - | - | -
HMR_9081 | K+ [extracellular] <-> K+ [boundary] | several | - | - | -
HMR_9082 | Ca2+ [extracellular] <-> Ca2+ [boundary] | several | - | - | -
HMR_9083 | choline [extracellular] <-> choline [boundary] | several | - | - | -
HMR_9084 | ethanolamine [extracellular] <-> ethanolamine [boundary] | several | - | - | -
HMR_9085 | glycerol [extracellular] <-> glycerol [boundary] | several | - | - | -
HMR_9086 | acetate [extracellular] <-> acetate [boundary] | several | - | - | -
HMR_9087 | ornithine [extracellular] <-> ornithine [boundary] | several | - | - | -
HMR_9091 | 4-aminobutyrate [extracellular] <-> 4-aminobutyrate [boundary] | several | - | - | -
HMR_9092 | dopamine [extracellular] <-> dopamine [boundary] | several | - | - | -
HMR_9093 | noradrenaline [extracellular] <-> noradrenaline [boundary] | several | - | - | -
HMR_9095 | adrenaline [extracellular] <-> adrenaline [boundary] | several | - | - | -
HMR_9096 | Fe3+ [extracellular] <-> Fe3+ [boundary] | several | - | - | -
HMR_9097 | D-aspartate [extracellular] <-> D-aspartate [boundary] | several | - | - | -
HMR_9098 | D-alanine [extracellular] <-> D-alanine [boundary] | several | - | - | -
HMR_9099 | ethanol [extracellular] <-> ethanol [boundary] | several | - | - | -
HMR_9100 | 5-formyl-THF [extracellular] <-> 5-formyl-THF [boundary] | several | - | - | -
HMR_9101 | PNP [extracellular] <-> PNP [boundary] | several | - | - | -
HMR_9103 | H2S [extracellular] <-> H2S [boundary] | several | - | - | -
HMR_9105 | thiamin-P [extracellular] <-> thiamin-P [boundary] | several | - | - | -
HMR_9106 | thiamin-PPP [extracellular] <-> thiamin-PPP [boundary] | several | - | - | -
HMR_9107 | heme [extracellular] <-> heme [boundary] | several | - | - | -
HMR_9109 | biotin [extracellular] <-> biotin [boundary] | several | - | - | -
HMR_9110 | biocytin [extracellular] <-> biocytin [boundary] | several | - | - | -
HMR_9111 | heparan sulfate proteoglycan [extracellular] <-> heparan sulfate proteoglycan [boundary] | several | - | - | -
HMR_9113 | keratan sulfate I [extracellular] <-> keratan sulfate I [boundary] | several | - | - | -
HMR_9114 | keratan sulfate I, degradation product 1 [extracellular] <-> keratan sulfate I, degradation product 1 [boundary] | several | - | - | -
HMR_9115 | keratan sulfate II (core 2-linked) [extracellular] <-> keratan sulfate II (core 2-linked) [boundary] | several | - | - | -
HMR_9116 | keratan sulfate II (core 4-linked) [extracellular] <-> keratan sulfate II (core 4-linked) [boundary] | several | - | - | -
HMR_9117 | chondroitin sulfate A (GalNAc4S-GlcA) proteoglycan [extracellular] <-> chondroitin sulfate A (GalNAc4S-GlcA) proteoglycan [boundary] | several | - | - | -
HMR_9118 | chondroitin sulfate B - dermatan sulfate (IdoA2S-GalNAc4S) proteoglycan [extracellular] <-> chondroitin sulfate B - dermatan sulfate (IdoA2S-GalNAc4S) proteoglycan [boundary] | several | - | - | -
HMR_9119 | chondroitin sulfate C (GalNAc6S-GlcA) proteoglycan [extracellular] <-> chondroitin sulfate C (GalNAc6S-GlcA) proteoglycan [boundary] | several | - | - | -
HMR_9120 | chondroitin sulfate D (GlcNAc6S-GlcA2S) proteoglycan [extracellular] <-> chondroitin sulfate D (GlcNAc6S-GlcA2S) proteoglycan [boundary] | several | - | - | -
HMR_9121 | chondroitin sulfate E (GalNAc4,6diS-GlcA) proteoglycan [extracellular] <-> chondroitin sulfate E (GalNAc4,6diS-GlcA) proteoglycan [boundary] | several | - | - | -
HMR_9122 | hyaluronate [extracellular] <-> hyaluronate [boundary] | several | - | - | -
HMR_9124 | de-Fuc form of PA6 [extracellular] <-> de-Fuc form of PA6 [boundary] | several | - | - | -
HMR_9125 | PA6 [extracellular] <-> PA6 [boundary] | several | - | - | -
HMR_9126 | n2m2nmasn [extracellular] <-> n2m2nmasn [boundary] | several | - | - | -
HMR_9129 | estradiol-17beta 3-glucuronide [extracellular] <-> estradiol-17beta 3-glucuronide [boundary] | several | - | - | -
HMR_9132 | acetoacetate [extracellular] <-> acetoacetate [boundary] | several | - | - | -
HMR_9133 | pyruvate [extracellular] <-> pyruvate [boundary] | several | - | - | -
HMR_9134 | (R)-3-hydroxybutanoate [extracellular] <-> (R)-3-hydroxybutanoate [boundary] | several | - | - | -
HMR_9135 | L-lactate [extracellular] <-> L-lactate [boundary] | several | - | - | -
HMR_9136 | D-lactate [extracellular] <-> D-lactate [boundary] | several | - | - | -
HMR_9137 | mannose [extracellular] <-> mannose [boundary] | several | - | - | -
HMR_9139 | fructose [extracellular] <-> fructose [boundary] | several | - | - | 9686924
HMR_9140 | galactose [extracellular] <-> galactose [boundary] | several | - | - | -
HMR_9143 | riboflavin [extracellular] <-> riboflavin [boundary] | several | - | - | -
HMR_9144 | pyridoxine [extracellular] <-> pyridoxine [boundary] | several | - | - | -
HMR_9145 | pantothenate [extracellular] <-> pantothenate [boundary] | several | - | - | -
HMR_9146 | folate [extracellular] <-> folate [boundary] | several | - | - | 14739191, 14977409, 14998787, 16109384, 16171773, 16750224
HMR_9150 | chloride [extracellular] <-> chloride [boundary] | several | - | - | -
HMR_9151 | alpha-tocopherol [extracellular] <-> alpha-tocopherol [boundary] | several | - | - | -
HMR_9152 | alpha-tocotrienol [extracellular] <-> alpha-tocotrienol [boundary] | several | - | - | -
HMR_9153 | gamma-tocopherol [extracellular] <-> gamma-tocopherol [boundary] | several | - | - | -
HMR_9154 | gamma-tocotrienol [extracellular] <-> gamma-tocotrienol [boundary] | several | - | - | -
HMR_9155 | ITP [extracellular] <-> ITP [boundary] | several | - | - | -
HMR_9156 | dITP [extracellular] <-> dITP [boundary] | several | - | - | -
HMR_9158 | ascorbate [extracellular] <-> ascorbate [boundary] | several | - | - | -
HMR_9159 | thiamin [extracellular] <-> thiamin [boundary] | several | - | - | 12488043, 14977409
HMR_9160 | hydrogen-cyanide [extracellular] <-> hydrogen-cyanide [boundary] | several | - | - | -
HMR_9161 | homoserine [extracellular] <-> homoserine [boundary] | several | - | - | 12930836, 16288981, 911815, 10049700, 10574970, 11389679, 11557028, 11564694, 12824232, 14574404
HMR_9165 | oxalate [extracellular] <-> oxalate [boundary] | several | - | - | -
HMR_9166 | chitin-component [extracellular] <-> chitin-component [boundary] | several | - | - | 17267599
HMR_9167 | lipoic acid [extracellular] <-> lipoic acid [boundary] | several | - | - | -
HMR_9168 | glucosamine [extracellular] <-> glucosamine [boundary] | several | - | - | 12750891
HMR_9169 | selenate [extracellular] <-> selenate [boundary] | several | - | - | -
HMR_9171 | 2-acetyl-1-alkyl-sn-glycero-3-phosphocholine [extracellular] <-> 2-acetyl-1-alkyl-sn-glycero-3-phosphocholine [boundary] | several | - | - | -
HMR_9201 | citrulline [extracellular] <-> citrulline [boundary] | several | - | - | -
HMR_9204 | glycophosphatidylinositol-(GPI)-anchored-protein-precursor [extracellular] <-> glycophosphatidylinositol-(GPI)-anchored-protein-precursor [boundary] | several | - | - | -
HMR_9205 | 10-formyl-THF [extracellular] <-> 10-formyl-THF [boundary] | several | - | - | -
HMR_9206 | 10-formyl-THF-glu(5) [extracellular] <-> 10-formyl-THF-glu(5) [boundary] | several | - | - | -
HMR_9207 | 10-formyl-THF-glu(6) [extracellular] <-> 10-formyl-THF-glu(6) [boundary] | several | - | - | -
HMR_9208 | 10-formyl-THF-glu(7) [extracellular] <-> 10-formyl-THF-glu(7) [boundary] | several | - | - | -
HMR_9216 | 2-hydroxybutyrate [extracellular] <-> 2-hydroxybutyrate [boundary] | several | - | - | -
HMR_9219 | L-dopa [extracellular] <-> L-dopa [boundary] | several | - | - | -
HMR_9220 | cGMP [extracellular] <-> cGMP [boundary] | several | - | - | -
HMR_9230 | 5alpha-dihydrotestosterone-glucuronide [extracellular] <-> 5alpha-dihydrotestosterone-glucuronide [boundary] | several | - | - | -
HMR_9232 | pentaglutamyl-folate(DHF) [extracellular] <-> pentaglutamyl-folate(DHF) [boundary] | several | - | - | -
HMR_9234 | 5-methyl-THF [extracellular] <-> 5-methyl-THF [boundary] | several | - | - | -
HMR_9235 | pentaglutamyl-folate(THF) [extracellular] <-> pentaglutamyl-folate(THF) [boundary] | several | - | - | -
HMR_9236 | hexaglutamyl-folate(DHF) [extracellular] <-> hexaglutamyl-folate(DHF) [boundary] | several | - | - | -
HMR_9238 | hexaglutamyl-folate(THF) [extracellular] <-> hexaglutamyl-folate(THF) [boundary] | several | - | - | -
HMR_9239 | heptaglutamyl-folate(DHF) [extracellular] <-> heptaglutamyl-folate(DHF) [boundary] | several | - | - | -
HMR_9240 | heptaglutamyl-folate(THF) [extracellular] <-> heptaglutamyl-folate(THF) [boundary] | several | - | - | -
HMR_9243 | acetone [extracellular] <-> acetone [boundary] | several | - | - | -
HMR_9247 | acetylcholine [extracellular] <-> acetylcholine [boundary] | several | - | - | -
HMR_9253 | adenine [extracellular] <-> adenine [boundary] | several | - | - | -
HMR_9254 | adenosine [extracellular] <-> adenosine [boundary] | several | - | - | -
HMR_9255 | ADP [extracellular] <-> ADP [boundary] | several | - | - | -
HMR_9257 | etiocholan-3alpha-ol-17-one 3-glucuronide [extracellular] <-> etiocholan-3alpha-ol-17-one 3-glucuronide [boundary] | several | - | - | -
HMR_9258 | 1-alkyl-2-lysoglycerol-3-phosphocholine [extracellular] <-> 1-alkyl-2-lysoglycerol-3-phosphocholine [boundary] | several | - | - | -
HMR_9259 | AKG [extracellular] <-> AKG [boundary] | several | - | - | -
HMR_9260 | beta-alanine [extracellular] <-> beta-alanine [boundary] | several | - | - | -
HMR_9262 | AMP [extracellular] <-> AMP [boundary] | several | - | - | -
HMR_9264 | androsterone-glucuronide [extracellular] <-> androsterone-glucuronide [boundary] | several | - | - | -
HMR_9268 | 20alpha-hydroxy-4-pregnen-3-one [extracellular] <-> 20alpha-hydroxy-4-pregnen-3-one [boundary] | several | - | - | -
HMR_9269 | aquacob(III)alamin [extracellular] <-> aquacob(III)alamin [boundary] | several | - | - | -
HMR_9270 | L-arabinose [extracellular] <-> L-arabinose [boundary] | several | - | - | -
HMR_9271 | bilirubin-bisglucuronoside [extracellular] <-> bilirubin-bisglucuronoside [boundary] | several | - | - | -
HMR_9272 | bilirubin-monoglucuronoside [extracellular] <-> bilirubin-monoglucuronoside [boundary] | several | - | - | -
HMR_9275 | cAMP [extracellular] <-> cAMP [boundary] | several | - | - | -
HMR_9279 | cys-gly [extracellular] <-> cys-gly [boundary] | several | - | - | -
HMR_9280 | cholate [extracellular] <-> cholate [boundary] | several | - | - | -
HMR_9281 | glycocholate [extracellular] <-> glycocholate [boundary] | several | - | - | -
HMR_9282 | taurocholate [extracellular] <-> taurocholate [boundary] | several | - | - | -
HMR_9283 | glycochenodeoxycholate [extracellular] <-> glycochenodeoxycholate [boundary] | several | - | - | -
HMR_9284 | taurochenodeoxycholate [extracellular] <-> taurochenodeoxycholate [boundary] | several | - | - | -
HMR_9285 | cholesterol [extracellular] <-> cholesterol [boundary] | several | - | - | -
HMR_9286 | citrate [extracellular] <-> citrate [boundary] | several | - | - | -
HMR_9287 | CMP [extracellular] <-> CMP [boundary] | several | - | - | -
HMR_9290 | creatine [extracellular] <-> creatine [boundary] | several | - | - | -
HMR_9291 | cytosine [extracellular] <-> cytosine [boundary] | several | - | - | -
HMR_9292 | L-carnitine [extracellular] <-> L-carnitine [boundary] | several | - | - | -
HMR_9295 | cytidine [extracellular] <-> cytidine [boundary] | several | - | - | -
HMR_9296 | deoxycytidine [extracellular] <-> deoxycytidine [boundary] | several | - | - | -
HMR_9297 | deoxyadenosine [extracellular] <-> deoxyadenosine [boundary] | several | - | - | -
HMR_9300 | deoxyguanosine [extracellular] <-> deoxyguanosine [boundary] | several | - | - | -
HMR_9301 | dehydroascorbic acid [extracellular] <-> dehydroascorbic acid [boundary] | several | - | - | -
HMR_9302 | dehydroepiandrosterone sulfate [extracellular] <-> dehydroepiandrosterone sulfate [boundary] | several | - | - | -
HMR_9303 | dihydrofolate [extracellular] <-> dihydrofolate [boundary] | several | - | - | -
HMR_9304 | digalactosylceramidesulfate [extracellular] <-> digalactosylceramidesulfate [boundary] | several | - | - | -
HMR_9305 | deoxyinosine [extracellular] <-> deoxyinosine [boundary] | several | - | - | -
HMR_9310 | deoxyuridine [extracellular] <-> deoxyuridine [boundary] | several | - | - | -
HMR_9312 | ebastine [extracellular] <-> ebastine [boundary] | several | - | - | -
HMR_9315 | 16-glucuronide-estriol [extracellular] <-> 16-glucuronide-estriol [boundary] | several | - | - | -
HMR_9316 | estrone-glucuronide [extracellular] <-> estrone-glucuronide [boundary] | several | - | - | -
HMR_9317 | estrone 3-sulfate [extracellular] <-> estrone 3-sulfate [boundary] | several | - | - | -
HMR_9318 | formate [extracellular] <-> formate [boundary] | several | - | - | -
HMR_9330 | 6-deoxy-L-galactose [extracellular] <-> 6-deoxy-L-galactose [boundary] | several | - | - | -
HMR_9338 | (5-L-glutamyl)-L-amino acid [extracellular] <-> (5-L-glutamyl)-L-amino acid [boundary] | several | - | - | -
HMR_9340 | GDP [extracellular] <-> GDP [boundary] | several | - | - | -
HMR_9343 | GMP [extracellular] <-> GMP [boundary] | several | - | - | -
HMR_9346 | GQ1b [extracellular] <-> GQ1b [boundary] | several | - | - | -
HMR_9348 | guanosine [extracellular] <-> guanosine [boundary] | several | - | - | -
HMR_9350 | GSSG [extracellular] <-> GSSG [boundary] | several | - | - | -
HMR_9351 | GSH [extracellular] <-> GSH [boundary] | several | - | - | -
HMR_9352 | GTP [extracellular] <-> GTP [boundary] | several | - | - | -
HMR_9353 | guanine [extracellular] <-> guanine [boundary] | several | - | - | -
HMR_9354 | H2O2 [extracellular] <-> H2O2 [boundary] | several | - | - | -
HMR_9358 | hypoxanthine [extracellular] <-> hypoxanthine [boundary] | several | - | - | -
HMR_9359 | IDP [extracellular] <-> IDP [boundary] | several | - | - | -
HMR_9360 | IMP [extracellular] <-> IMP [boundary] | several | - | - | -
HMR_9361 | inositol [extracellular] <-> inositol [boundary] | several | - | - | -
HMR_9362 | inosine [extracellular] <-> inosine [boundary] | several | - | - | -
HMR_9363 | cystine [extracellular] <-> cystine [boundary] | several | - | - | -
HMR_9366 | leukotriene C4 [extracellular] <-> leukotriene C4 [boundary] | several | - | - | -
HMR_9367 | LTD4 [extracellular] <-> LTD4 [boundary] | several | - | - | -
HMR_9368 | leukotriene E4 [extracellular] <-> leukotriene E4 [boundary] | several | - | - | -
HMR_9370 | maltose [extracellular] <-> maltose [boundary] | several | - | - | -
HMR_9371 | maltotriose [extracellular] <-> maltotriose [boundary] | several | - | - | -
HMR_9372 | methanol [extracellular] <-> methanol [boundary] | several | - | - | -
HMR_9378 | nicotinamide [extracellular] <-> nicotinamide [boundary] | several | - | - | -
HMR_9383 | O2- [extracellular] <-> O2- [boundary] | several | - | - | -
HMR_9386 | hydroxide [extracellular] <-> hydroxide [boundary] | several | - | - | -
HMR_9394 | D-proline [extracellular] <-> D-proline [boundary] | several | - | - | -
HMR_9396 | prostaglandin E1 [extracellular] <-> prostaglandin E1 [boundary] | several | - | - | -
HMR_9397 | prostaglandin E2 [extracellular] <-> prostaglandin E2 [boundary] | several | - | - | -
HMR_9398 | prostaglandin F2alpha [extracellular] <-> prostaglandin F2alpha [boundary] | several | - | - | -
HMR_9399 | pyridoxamine [extracellular] <-> pyridoxamine [boundary] | several | - | - | -
HMR_9404 | retinoate [extracellular] <-> retinoate [boundary] | several | - | - | -
HMR_9411 | sphingosine-1-phosphate [extracellular] <-> sphingosine-1-phosphate [boundary] | several | - | - | -
HMR_9412 | serotonin [extracellular] <-> serotonin [boundary] | several | - | - | -
HMR_9416 | sucrose [extracellular] <-> sucrose [boundary] | several | - | - | -
HMR_9417 | D-tagatose [extracellular] <-> D-tagatose [boundary] | several | - | - | -
HMR_9418 | taurine [extracellular] <-> taurine [boundary] | several | - | - | -
HMR_9421 | THF [extracellular] <-> THF [boundary] | several | - | - | -
HMR_9422 | thymine [extracellular] <-> thymine [boundary] | several | - | - | -
HMR_9423 | thymidine [extracellular] <-> thymidine [boundary] | several | - | - | -
HMR_9424 | thyroxine [extracellular] <-> thyroxine [boundary] | several | - | - | -
HMR_9426 | trehalose [extracellular] <-> trehalose [boundary] | several | - | - | -
HMR_9427 | triiodothyronine [extracellular] <-> triiodothyronine [boundary] | several | - | - | -
HMR_9430 | testosterone glucuronide [extracellular] <-> testosterone glucuronide [boundary] | several | - | - | -
HMR_9435 | UDP [extracellular] <-> UDP [boundary] | several | - | - | -
HMR_9436 | UMP [extracellular] <-> UMP [boundary] | several | - | - | -
HMR_9437 | uracil [extracellular] <-> uracil [boundary] | several | - | - | -
HMR_9438 | urea [extracellular] <-> urea [boundary] | several | - | - | -
HMR_9439 | uridine [extracellular] <-> uridine [boundary] | several | - | - | -
HMR_9440 | UTP [extracellular] <-> UTP [boundary] | several | - | - | -
HMR_9445 | 16-hydroxyhexadecanoic acid [extracellular] <-> 16-hydroxyhexadecanoic acid [boundary] | several | - | - | -
HMR_9447 | galactosylglycerol [extracellular] <-> galactosylglycerol [boundary] | several | - | - | -
HMR_9448 | maltodecaose [extracellular] <-> maltodecaose [boundary] | several | - | - | -
HMR_9450 | XTP [extracellular] <-> XTP [boundary] | several | - | - | -
HMR_9453 | etiocholanolone [extracellular] <-> etiocholanolone [boundary] | several | - | - | -
HMR_9456 | ADP-glucose [extracellular] <-> ADP-glucose [boundary] | several | - | - | -
HMR_9457 | ADP-mannose [extracellular] <-> ADP-mannose [boundary] | several | - | - | -
HMR_9462 | hyodeoxycholate [extracellular] <-> hyodeoxycholate [boundary] | several | - | - | -
HMR_9682 | 4-nitrophenyl-phosphate [extracellular] <-> 4-nitrophenyl-phosphate [boundary] | several | - | - | -
HMR_9683 | 5-L-gamma-glutamyl [extracellular] <-> 5-L-gamma-glutamyl [boundary] | several | - | - | -
HMR_9685 | D-glucitol [extracellular] <-> D-glucitol [boundary] | several | - | - | -
HMR_9692 | spermine dialdehyde [extracellular] <-> spermine dialdehyde [boundary] | several | - | - | -
HMR_9701 | coproporphyrin I [extracellular] <-> coproporphyrin I [boundary] | several | - | - | -
HMR_9702 | coproporphyrin III [extracellular] <-> coproporphyrin III [boundary] | several | - | - | -
HMR_9715 | spermine [extracellular] <-> spermine [boundary] | several | - | - | -
EX_adrn[e]: Exchange of Adrenic Acid | adrenic acid [extracellular] <-> adrenic acid [boundary] | several | - | - | -
EX_arach[e]: Exchange of Arachidate | eicosanoate [extracellular] <-> eicosanoate [boundary] | several | - | - | -
EX_arachd[e]: Exchange of Nc20:4 | arachidonate [extracellular] <-> arachidonate [boundary] | several | - | - | -
EX_atp[e]: Exchange of ATP | ATP [extracellular] <-> ATP [boundary] | several | - | - | -
EX_clpnd[e]: Exchange of Clupanodonic Acid (Docosapentaenoic (N-3)) | DPA [extracellular] <-> DPA [boundary] | several | - | - | -
EX_crvnc[e]: Exchange of Nc22:6 | DHA [extracellular] <-> DHA [boundary] | several | - | - | -
EX_dcsptn1[e]: Exchange of Docosa-4, 7, 10, 13, 16-Pentaenoic Acid (N-6) | (4Z,7Z,10Z,13Z,16Z)-DPA [extracellular] <-> (4Z,7Z,10Z,13Z,16Z)-DPA [boundary] | several | - | - | -
EX_dlnlcg[e]: Exchange of Dihomo-Gamma-Linolenic Acid (N-6) | dihomo-gamma-linolenate [extracellular] <-> dihomo-gamma-linolenate [boundary] | several | - | - | -
EX_eicostet[e]: Exchange of Eicosatetranoic Acid | omega-3-arachidonic acid [extracellular] <-> omega-3-arachidonic acid [boundary] | several | - | - | -
EX_elaid[e]: Exchange of Elaidic Acid | elaidate [extracellular] <-> elaidate [boundary] | several | - | - | -
EX_glygn2[e]: Exchange of Glycogen, Structure 2 (Glycogenin-1, 6-{7[1, 4-Glc], 4[1, 4-Glc]}) | glycogenin G4G7 [extracellular] <-> glycogenin G4G7 [boundary] | several | - | - | -
EX_glygn4[e]: Exchange of Glycogen, Structure 4 (Glycogenin-1, 6-{2[1, 4-Glc], [1, 4-Glc]}) | Glycogen, Structure 4 (Glycogenin-1,6-{2[1,4-Glc], [1,4-Glc]}) [extracellular] <-> Glycogen, Structure 4 (Glycogenin-1,6-{2[1,4-Glc], [1,4-Glc]}) [boundary] | several | - | - | -
EX_hdca[e]: Exchange of Hexadecanoate (N-C16:0) | palmitate [extracellular] <-> palmitate [boundary] | several | - | - | -
EX_hdcea[e]: Exchange of Hexadecenoate (N-C16:1) | palmitolate [extracellular] <-> palmitolate [boundary] | several | - | - | -
EX_hexc[e]: Exchange of Hexacosanoate (N-C26:0) | cerotic acid [extracellular] <-> cerotic acid [boundary] | several | - | - | -
EX_hista[e]: Exchange of Histamine | histamine [extracellular] <-> histamine [boundary] | several | - | - | -
EX_hpdca[e]: Exchange of Heptadecanoate | margaric acid [extracellular] <-> margaric acid [boundary] | several | - | - | -
EX_lgnc[e]: Exchange of Lignoceric Acid | lignocerate [extracellular] <-> lignocerate [boundary] | several | - | - | -
EX_lneldc[e]: Exchange of Linoelaidic Acid | (6Z,9Z)-octadecadienoic acid [extracellular] <-> (6Z,9Z)-octadecadienoic acid [boundary] | several | - | - | -